Pathway: Biotin metabolism - Salmonella enterica subsp. enterica serovar Typhi Ty2
KEGG pathway stt00780
Organism: Salmonella enterica subsp. enterica serovar Typhi Ty2 (Prokaryotes > Bacteria > Enterobacteria > Salmonella)
The steps and any description are KEGG's general ones. This genome's genes are matched to them by orthology.
Class: Metabolism > Metabolism of cofactors and vitamins

Biotin (vitamin H or vitamin B7) is the essential cofactor of biotin-dependent carboxylases, such as pyruvate carboxylase and acetyl-CoA carboxylase. Mammals cannot synthesize biotin, while in bacteria, fungi, and plants it is synthesized from pimelate thioester through different pathways. In E. coli and many organisms, pimelate thioester is derived from malonyl-ACP. The pathway starts with the methylation to malonyl-ACP methyl ester, followed by the fatty acid chain elongation cycle to form pimeloyl-ACP methyl ester, which is then demethylated to form pimeloyl-ACP. Pimeloyl-ACP is converted to biotin through the final four steps in the biotin bicyclic ring assembly, which are conserved among biotin-producing organisms. In B. subtilis, biotin is derived from pimeloyl-ACP formed by oxidative cleavage of long-chain acyl-ACPs. Some bacteria synthesize biotin from pimeloyl-CoA derived from pimelate. Biotin is covalently attached to biotin-dependent carboxylase by biotin protein ligase, also known as holocarboxylase synthase in mammals, to form an active holocarboxylase. After degradation of the biotinylated carboxylase into biocytin, it is further degraded by biotinidase to release free biotin, which is recycled in holocarboxylase synthesis. Biotin is catabolized by beta-oxidation of the valeric acid side chain or oxidation of sulfur in the heterocyclic ring.

Pimeloyl-ACP biosynthesis, BioC-BioH pathway, malonyl-ACP => pimeloyl-ACP (module M00572, complete in this genome)
(1) Malonyl-[acyl-carrier protein] => Malonyl-[acp] methyl ester. S-Adenosyl-L-methionine + Malonyl-[acyl-carrier protein] <=> S-Adenosyl-L-homocysteine + Malonyl-[acp] methyl ester (R09543, EC 2.1.1.197). Catalysed by malonyl-CoA O-methyltransferase: bioC (t2091).
(2) Malonyl-[acp] methyl ester => 3-Ketoglutaryl-[acp] methyl ester. Malonyl-[acp] methyl ester + Malonyl-[acyl-carrier protein] <=> 3-Ketoglutaryl-[acp] methyl ester + CO2 + Acyl-carrier protein (R10115, EC 2.3.1.179, 2.3.1.41). Catalysed by 3-oxoacyl-[acyl-carrier-protein] synthase I: fabB (t0486); 3-oxoacyl-[acyl-carrier-protein] synthase II: fabF (t1723).
(3) 3-Ketoglutaryl-[acp] methyl ester => 3-Hydroxyglutaryl-[acp] methyl ester. 3-Ketoglutaryl-[acp] methyl ester + NADPH + H+ <=> 3-Hydroxyglutaryl-[acp] methyl ester + NADP+ (R10116, EC 1.1.1.100). Catalysed by 3-oxoacyl-[acyl-carrier protein] reductase: fabG (t1725).
(4) 3-Hydroxyglutaryl-[acp] methyl ester => Enoylglutaryl-[acp] methyl ester. 3-Hydroxyglutaryl-[acp] methyl ester <=> Enoylglutaryl-[acp] methyl ester + H2O (R10117, EC 4.2.1.59). Catalysed by 3-hydroxyacyl-[acyl-carrier-protein] dehydratase: fabZ (t0228).
(5) Enoylglutaryl-[acp] methyl ester => Glutaryl-[acp] methyl ester. Enoylglutaryl-[acp] methyl ester + NADPH + H+ <=> Glutaryl-[acp] methyl ester + NADP+ (R10118, EC 1.3.1.10). Catalysed by enoyl-[acyl-carrier protein] reductase I: fabI (t1613).
(6) Glutaryl-[acp] methyl ester => 3-Ketopimeloyl-[acp] methyl ester. Glutaryl-[acp] methyl ester + Malonyl-[acyl-carrier protein] <=> 3-Ketopimeloyl-[acp] methyl ester + CO2 + Acyl-carrier protein (R10119, EC 2.3.1.179, 2.3.1.41). Catalysed by 3-oxoacyl-[acyl-carrier-protein] synthase I: fabB; 3-oxoacyl-[acyl-carrier-protein] synthase II: fabF.
(7) 3-Ketopimeloyl-[acp] methyl ester => 3-Hydroxypimeloyl-[acp] methyl ester. 3-Ketopimeloyl-[acp] methyl ester + NADPH + H+ <=> 3-Hydroxypimeloyl-[acp] methyl ester + NADP+ (R10120, EC 1.1.1.100). Catalysed by 3-oxoacyl-[acyl-carrier protein] reductase: fabG.
(8) 3-Hydroxypimeloyl-[acp] methyl ester => Enoylpimeloyl-[acp] methyl ester. 3-Hydroxypimeloyl-[acp] methyl ester <=> Enoylpimeloyl-[acp] methyl ester + H2O (R10121, EC 4.2.1.59). Catalysed by 3-hydroxyacyl-[acyl-carrier-protein] dehydratase: fabZ.
(9) Enoylpimeloyl-[acp] methyl ester => Pimeloyl-[acyl-carrier protein] methyl ester. Enoylpimeloyl-[acp] methyl ester + NADPH + H+ <=> Pimeloyl-[acyl-carrier protein] methyl ester + NADP+ (R10122, EC 1.3.1.10). Catalysed by enoyl-[acyl-carrier protein] reductase I: fabI.
(10) Pimeloyl-[acyl-carrier protein] methyl ester => Pimeloyl-[acyl-carrier protein]. Pimeloyl-[acyl-carrier protein] methyl ester + H2O <=> Pimeloyl-[acyl-carrier protein] + Methanol (R09725, EC 3.1.1.85). Catalysed by pimeloyl-[acyl-carrier protein] methyl ester esterase: bioH (t3997).

Biotin biosynthesis, pimeloyl-ACP/CoA => biotin (module M00123, complete in this genome)
(1) Pimeloyl-[acyl-carrier protein] => 8-Amino-7-oxononanoate. Pimeloyl-[acyl-carrier protein] + L-Alanine <=> 8-Amino-7-oxononanoate + Acyl-carrier protein + CO2 (R10124, EC 2.3.1.47). Catalysed by 8-amino-7-oxononanoate synthase: bioF (t2092).
(2) New starting compound: Pimeloyl-CoA => 8-Amino-7-oxononanoate. Pimeloyl-CoA + L-Alanine <=> 8-Amino-7-oxononanoate + CoA + CO2 (R03210, EC 2.3.1.47). Catalysed by 8-amino-7-oxononanoate synthase: bioF.
(3) 8-Amino-7-oxononanoate => 7,8-Diaminononanoate. S-Adenosyl-L-methionine + 8-Amino-7-oxononanoate <=> S-Adenosyl-4-methylthio-2-oxobutanoate + 7,8-Diaminononanoate (R03231, EC 2.6.1.62). Catalysed by adenosylmethionine---8-amino-7-oxononanoate aminotransferase: bioA (t2094).
(4) 7,8-Diaminononanoate => Dethiobiotin. ATP + 7,8-Diaminononanoate + CO2 <=> ADP + Orthophosphate + Dethiobiotin (R03182, EC 6.3.3.3). Catalysed by dethiobiotin synthetase: t1410, bioD (t2090).
(5) Dethiobiotin => Biotin. Dethiobiotin + Sulfur donor + 2 S-Adenosyl-L-methionine + 2 e- + 2 H+ <=> Biotin + 2 L-Methionine + 2 5'-Deoxyadenosine (R01078, EC 2.8.1.6). Catalysed by biotin synthase: bioB (t2093).

Further reactions
8-Amino-7-(carboxyamino)nonanoate => Dethiobiotin. 8-Amino-7-(carboxyamino)nonanoate + ATP <=> Dethiobiotin + ADP + Orthophosphate (R12934, EC 6.3.3.3). Catalysed by dethiobiotin synthetase: t1410, bioD.
Biotin => Biotinyl-5'-AMP. ATP + Biotin <=> Diphosphate + Biotinyl-5'-AMP (R01074, EC 6.3.4.15). Catalysed by BirA family transcriptional regulator, biotin operon repressor / biotin---[acetyl-CoA-carboxylase] ligase: birA (t3488).
Biotinyl-5'-AMP => Holo-[carboxylase]. Biotinyl-5'-AMP + Apo-[carboxylase] <=> AMP + Holo-[carboxylase] (R05145, EC 6.3.4.15). Catalysed by BirA family transcriptional regulator, biotin operon repressor / biotin---[acetyl-CoA-carboxylase] ligase: birA.
Biotin sulfoxide => Biotin. Biotin sulfoxide + NADPH + H+ <=> Biotin + NADP+ + H2O (R10127, EC 1.-.-.-). Catalysed by biotin/methionine sulfoxide reductase: bisC (t3875).

Compounds on the reference map, across all species
L-Lysine; Urea; Biotin; 7,8-Diaminononanoate; Pimeloyl-CoA; 8-Amino-7-oxononanoate; Malonyl-[acyl-carrier protein]; Biotinyl-CoA; Dethiobiotin; Pimelate; Biocytin; Biotinyl-5'-AMP; Holo-[carboxylase]; Malonyl-[acp] methyl ester; Pimeloyl-[acyl-carrier protein]; Pimeloyl-[acyl-carrier protein] methyl ester; 3-Ketoglutaryl-[acp] methyl ester; 3-Hydroxyglutaryl-[acp] methyl ester; Enoylglutaryl-[acp] methyl ester; Glutaryl-[acp] methyl ester; 3-Ketopimeloyl-[acp] methyl ester; 3-Hydroxypimeloyl-[acp] methyl ester; Enoylpimeloyl-[acp] methyl ester; Bisnorbiotin; Tetranorbiotin; Biotin sulfoxide; Biotin sulfone; Long-chain acyl-[acyl-carrier protein]; 8-Amino-7-(carboxyamino)nonanoate

Modules complete in this genome
Biotin biosynthesis, pimeloyl-ACP/CoA => biotin (M00123)
Pimeloyl-ACP biosynthesis, BioC-BioH pathway, malonyl-ACP => pimeloyl-ACP (M00572)

Related pathways
Fatty acid biosynthesis; Lysine degradation
